One subsystem of Path2Models BMID000000140407, a genome-scale metabolic model of Streptococcus pyogenes serotype M12 (strain MGAS9429): 15 reactions and 18 genes.
The model assigns no subsystems; reactions are grouped by the KEGG pathway of their KEGG reaction, so a group may be only a fragment of its pathway. Arrows are two-way because the pipeline did not curate directions.

- H2O + 4-nitrophenyl phosphate <-> H(+) + 4-nitrophenolate + phosphate in the intracellular. 4-Nitrophenyl phosphate phosphohydrolase (EC 3.1.3.1, 3.1.3.2, 3.1.3.41), encoded by MGAS9429_Spy0954 or MGAS9429_Spy1605 or MGAS9429_Spy0882. KEGG R03024.
- boric acid + phenol <-> phenylboronic acid + dioxygen in the intracellular. R07697 (EC 1.14.-.-), encoded by MGAS9429_Spy1035. KEGG R07697.
- 3 H(+) + 2-hydroxy-4-nitrophenolate + dioxygen <-> nitrite + H2O + benzene-1,2,4-triol in the intracellular. R05265 (EC 1.14.-.-), encoded by MGAS9429_Spy1035. KEGG R05265.
- H(+) + dioxygen + nitrobenzene <-> nitrite + catechol in the intracellular. nitrobenzene 1,2-dioxygenase (EC 1.14.-.-), encoded by MGAS9429_Spy1035. KEGG R07706.
- dioxygen + aniline <-> NH4(+) + catechol in the intracellular. aniline dioxygenase (EC 1.14.-.-), encoded by MGAS9429_Spy1035. KEGG R07700.
- H2O + benzamide <-> NH4(+) + benzoate in the intracellular. Acylamide aminohydrolase (EC 3.5.1.13, 3.5.1.4, 3.5.5.1), encoded by MGAS9429_Spy0761. KEGG R05590.
- H2O + Benzoyl phosphate <-> 2 H(+) + benzoate + phosphate in the intracellular. Benzoyl phosphate phosphohydrolase (EC 3.6.1.7), encoded by MGAS9429_Spy0296. KEGG R01421.
- CoA + 3-hydroxy-5- oxohexanoyl-CoA <-> acetyl-CoA(4-) + (S)-3-hydroxybutanoyl-CoA(4-) in the intracellular. R07833 (EC 2.3.1.-), encoded by MGAS9429_Spy0983 or MGAS9429_Spy1268 or MGAS9429_Spy1288 or MGAS9429_Spy1477 or MGAS9429_Spy1705 or MGAS9429_Spy1801. KEGG R07833.
- H2O + crotonoyl-CoA(4-) <-> (S)-3-hydroxybutanoyl-CoA(4-) in the intracellular. (S)-3-Hydroxybutanoyl-CoA hydro-lyase (EC 4.2.1.-, 4.2.1.116, 4.2.1.17, 4.2.1.55), no gene assigned. KEGG R03026.
- acetate + 3-hydroxy-5- oxohexanoyl-CoA <-> acetyl-CoA(4-) + 3-hydroxy-5-oxohexanoate in the intracellular. 3-hydroxy-5-oxohexanoyl-CoA:acetate CoA-transferase (EC 2.8.3.-, 2.8.3.8), encoded by MGAS9429_Spy0122 or MGAS9429_Spy0123 or MGAS9429_Spy1340 or MGAS9429_Spy1341. KEGG R07832.
- H2O + Dihydrophloroglucinol <-> H(+) + 3-hydroxy-5-oxohexanoate in the intracellular. R07831 (EC 3.7.1.-), no gene assigned. KEGG R07831.
- H2O + 4-sulfomuconolactone <-> H(+) + maleylacetate + HSO(3)(-) in the intracellular. R05420 (EC 3.1.1.-, 3.1.1.92), encoded by MGAS9429_Spy1111 or MGAS9429_Spy1409. KEGG R05420.
- H(+) + gallate <-> CO(2) + pyrogallol in the intracellular. Gallate carboxy-lyase (EC 4.1.1.59), no gene assigned. KEGG R03247.
- pyrogallol + 1,2,3,5-tetrahydroxybenzene <-> phloroglucinol + 1,2,3,5-tetrahydroxybenzene in the intracellular. 1,2,3,5-Tetrahydroxybenzene:1,2,3-trihydroxybenzene hydroxytransferase (EC 1.97.1.2), no gene assigned. KEGG R04297.
- H(+) + phloroglucinol + NADPH <-> Dihydrophloroglucinol + NADP(+) in the intracellular. dihydrophloroglucinol:NADP+ oxidoreductase (EC 1.3.1.57), no gene assigned. KEGG R05308.

Subsystem: Aminobenzoate degradation